411489.0 (lanl/friendlyNets): genome-scale metabolic model of Clostridium sp. L2-50
File 411489.0.xml in the GitHub repository lanl/friendlyNets.

The model has 912 reactions, 876 metabolites and 582 genes. Metabolites by compartment: cytosol 795, extracellular space 81.
The model file names no subsystems; reactions are grouped by the subsystem or pathway that their identifiers have in BiGG, VMH, KEGG or MetaCyc, so a group may be only a fragment of its pathway.

Subsystems (reactions, genes):
- Reactions with no subsystem: 216, 183
- Transport: 88, 72
- Exchange and demand reactions: 84, 0
- Purine metabolism: 52, 36
- Pyrimidine metabolism: 45, 27
- Fatty acid biosynthesis: 19, 14
- Phenylalanine, tyrosine and tryptophan biosynthesis: 18, 16
- Arginine and proline metabolism: 17, 21
- Cysteine and methionine metabolism: 16, 14
- Porphyrin and chlorophyll metabolism: 16, 3
- Nicotinate and nicotinamide metabolism: 15, 12
- Glycine, serine and threonine metabolism: 15, 15
- Alanine, aspartate and glutamate metabolism: 14, 20
- Glycolysis / Gluconeogenesis: 13, 21
- Pantothenate and CoA biosynthesis: 13, 8
- Thiamine metabolism: 12, 9
- Folate biosynthesis: 11, 7
- Histidine metabolism: 11, 11
- Lysine biosynthesis: 11, 8
- Terpenoid backbone biosynthesis: 11, 8
- Galactose metabolism: 11, 10
- Ubiquinone and other terpenoid-quinone biosynthesis: 11, 2
- Valine, leucine and isoleucine biosynthesis: 10, 11
- Starch and sucrose metabolism: 9, 11
- Riboflavin metabolism: 9, 5
- One carbon pool by folate: 9, 9
- Amino sugar and nucleotide sugar metabolism: 8, 11
- Peptidoglycan biosynthesis: 7, 5
- Propanoate metabolism: 7, 13
- Citrate cycle (TCA cycle): 6, 7
- Fatty acid elongation: 6, 1
- Vitamin B6 metabolism: 6, 5
- biotin biosynthesis I: 6, 4
- Valine, leucine and isoleucine degradation: 5, 3
- Glycerophospholipid metabolism: 5, 4
- Pentose phosphate pathway: 5, 6
- Pyruvate metabolism: 5, 6
- Streptomycin biosynthesis: 4, 6
- Glyoxylate and dicarboxylate metabolism: 4, 5
- superpathway of chorismate metabolism: 4, 1
- Lipopolysaccharide biosynthesis: 4, 4
- Butanoate metabolism: 4, 7
- Phenylalanine metabolism: 3, 4
- Glycerolipid metabolism: 3, 3
- Fructose and mannose metabolism: 3, 3
- Biotin metabolism: 3, 1
- D-Glutamine and D-glutamate metabolism: 3, 3
- beta-Alanine metabolism: 3, 3
- ubiquinol-8 biosynthesis (eukaryotic): 3, 0
- Benzoate degradation: 2, 5
- Methane metabolism: 2, 2
- Taurine and hypotaurine metabolism: 2, 2
- Carbon fixation in photosynthetic organisms: 2, 3
- Nitrogen metabolism: 2, 1
- ATP biosynthesis: 2, 7
- D-Alanine metabolism: 2, 3
- long-chain fatty acid activation: 2, 4
- Tryptophan metabolism: 2, 1
- thiazole biosynthesis II (aerobic bacteria): 2, 2
- Biosynthesis of siderophore group nonribosomal peptides: 1, 1
- S-adenosyl-L-methionine cycle I: 1, 1
- Pentose and glucuronate interconversions: 1, 1
- (aminomethyl)phosphonate degradation: 1, 1
- Fatty Acid Degradation: 1, 1
- L-lysine biosynthesis I: 1, 1
- Aminobenzoate degradation: 1, 1
- fructoselysine and psicoselysine degradation: 1, 1
- rubber biosynthesis: 1, 1
- glycerol degradation V: 1, 2
- Glutathione metabolism: 1, 2
- molybdenum cofactor biosynthesis: 1, 1
- superpathway of methylglyoxal degradation: 1, 1
- aerobic respiration I (cytochrome c): 1, 1
- ophiobolin F biosynthesis: 1, 1
- Sulfur metabolism: 1, 2
- Styrene degradation: 1, 1
- 9-decynoate biosynthesis: 1, 2
- sedoheptulose bisphosphate bypass: 1, 1
- thiamine diphosphate biosynthesis I (E. coli): 1, 1
- thiazole biosynthesis I (facultative anaerobic bacteria): 1, 1
- methylerythritol phosphate pathway I: 1, 1
- glycogen degradation I: 1, 2
- Lysine degradation: 1, 0
- L-lysine degradation VII: 1, 0
- poly(ribitol phosphate) wall teichoic acid biosynthesis I (B. subtilis): 1, 0
- enterobacterial common antigen biosynthesis: 1, 0
- trehalose biosynthesis I: 1, 0
- pyridoxal 5'-phosphate biosynthesis II: 1, 0

Biomass reaction biomass: 0.00719528 Siroheme + 0.00719528 Mn2+ + 0.0251172 Phosphatidylglycerol dioctadecanoyl + 0.00309563 Stearoyllipoteichoic acid (n=24), linked, unsubstituted + 0.00309563 Stearoyllipoteichoic acid (n=24), linked, glucose substituted + 0.0251172 Stearoylcardiolipin (B. subtilis) + 0.00309563 Stearoyllipoteichoic acid (n=24), linked, N-acetyl-D-glucosamine + 0.00309563 tcam + 0.00719528 GSH + 0.00719528 Zn2+ + 0.00309563 Stearoyllipoteichoic acid (n=24), linked, D-alanine substituted + 0.00719528 Cl- + 0.0116907 dGTP + 0.00719528 S-Adenosyl-L-methionine + 0.409331 Glycine + 0.176189 L-Phenylalanine + RNA transcription + Protein biosynthesis + 0.161028 L-Proline + 0.00719528 Calomide + 0.00719528 Tetrahydrofolate + 0.00719528 FAD + 0.0544956 L-Tryptophan + 0.0151845 TTP + 0.0424026 GTP + 0.00309563 glycerol teichoic acid (n=45), linked, unsubstituted + 0.11104 L-Tyrosine + 0.186842 L-Threonine + 0.267561 L-Alanine + 0.00719528 Sulfate + 0.0261242 CTP + 0.261005 L-Glutamine + 0.0251172 phosphatidylethanolamine dioctadecanoyl + 41.2914 ATP + 0.00719528 NADP + 0.056954 L-Cysteine + 0.00719528 Fe2+ + 0.00719528 BIOT + 0.193398 L-Arginine + 0.00719528 Heme + 0.00719528 Putrescine + 0.34746 L-Leucine + 0.00719528 UDP-N-acetylglucosamine + 0.00719528 CoA + 0.00719528 ACP + 0.00719528 Spermidine + 0.148326 L-Aspartate + 0.00719528 TPP + 0.00309563 glycerol teichoic acid (n=45), linked, D-ala substituted + 0.00719528 Mg + 0.00309563 Bactoprenyl diphosphate + 0.00719528 NAD + DNA replication + 0.261005 L-Glutamate + 0.00309563 Peptidoglycan polymer (n subunits) + 0.0151845 dATP + 0.00719528 FMN + 0.00719528 Ca2+ + 0.00719528 K+ + 0.216753 L-Serine + 0.00719528 Menaquinone 8 + 0.307716 L-Valine + 0.148326 L-Asparagine + 41.257 H+ + 0.0819482 L-Histidine + 0.113498 L-Methionine + 0.0116907 dCTP + 0.00719528 Riboflavin + 0.270429 L-Isoleucine + 0.0282247 UTP + 0.00719528 5-Methyltetrahydrofolate + 0.00719528 fe3 + 0.323695 L-Lysine + 0.00719528 10-Formyltetrahydrofolate + 0.00309563 glycerol teichoic acid (n=45), linked, glucose substituted + 0.00719528 Ubiquinone-8 + 0.00719528 Co2+ + 0.00719528 Cu2+ + 0.00719528 Pyridoxal phosphate + 0.00719528 2-Demethylmenaquinone 8 => 0.00719528 Cobinamide + 0.00719528 apo-ACP + 0.00719528 Dimethylbenzimidazole + Biomass + 41.2498 Phosphate + 41.257 ADP + 0.0123825 Peptidoglycan polymer (n-1 subunits) + 45.354 H2O + 0.184897 PPi